Zeatin biosynthesis in Mycobacterium indicus pranii MTCC 9506
Subsystem of Path2Models BMID000000142069, a genome-scale metabolic model of Mycobacterium indicus pranii MTCC 9506. It holds 1 reaction and 1 gene.
The model assigns no subsystems; reactions are grouped by the KEGG pathway of their KEGG reaction, so a group may be only a fragment of its pathway. Arrows are two-way because the pipeline did not curate directions.

1. delta2-isopentenyl-diphosphate:tRNA isopentenyltransferase, EC 2.5.1.75, 2.5.1.8
   Dimethylallyl diphosphate + polynucleotide ⇌ diphosphate(3-) + tRNA containing 6-isopentenyladenosine  (intracellular)
   Genes: MIP_05189
   KEGG R01122